ecModel (SysBioChalmers/EnzymeConstrained_humanModels): Sulfur metabolism
Organism: Homo sapiens
12 reactions and 7 genes.

- 3-sulfinoalanine [cytosol] + AKG [cytosol] + H+ [cytosol] + 8.6266e-07 prot_P17174 [extracellular] → 3-sulfinylpyruvic acid [cytosol] + glutamate [cytosol]. (No1), encoded by GOT1.
- SAM [cytosol] + THF [cytosol] + 5.008e-05 prot_P50135 [extracellular] → 5-methyl-THF [cytosol] + SAH [cytosol]. (No1), encoded by HNMT.
- H2O + PAP → pmet_HMR_4084 in the cytosol. (arm), encoded by BPNT2 or BPNT1.
- pmet_HMR_4084 [cytosol] + 1.712e-05 prot_Q9NX62 [extracellular] → AMP [cytosol] + Pi [cytosol]. (No1), encoded by BPNT2.
- pmet_HMR_4084 [cytosol] + 2.5253e-05 prot_O95861 [extracellular] → AMP [cytosol] + Pi [cytosol]. (No2), encoded by BPNT1.
- H2O + PAPS → pmet_HMR_4187 in the cytosol. (arm), encoded by BPNT2 or BPNT1.
- 1.712e-05 prot_Q9NX62 [extracellular] + pmet_HMR_4187 [cytosol] → adenylyl sulfate [cytosol] + Pi [cytosol]. (No1), encoded by BPNT2.
- 2.5253e-05 prot_O95861 [extracellular] + pmet_HMR_4187 [cytosol] → adenylyl sulfate [cytosol] + Pi [cytosol]. (No2), encoded by BPNT1.
- dimethylglycine + H+ + SAH → pmet_HMR_4701 in the cytosol. (arm), encoded by SARDH or DMGDH.
- 0.0042735 prot_Q9UL12 [extracellular] + pmet_HMR_4701 [cytosol] → SAM [cytosol] + sarcosine [cytosol]. (No1), encoded by SARDH.
- 0.00092593 prot_Q9UI17 [extracellular] + pmet_HMR_4701 [cytosol] → SAM [cytosol] + sarcosine [cytosol]. (No2), encoded by DMGDH.
- H2O [cytosol] + H2S2O3 [cytosol] + 3.858e-09 prot_P17516 [extracellular] → 2 H+ [cytosol] + H2S [cytosol] + sulfate [cytosol]. (No1), encoded by AKR1C4.

Genes: GOT1, HNMT, BPNT2, BPNT1, SARDH, DMGDH, AKR1C4